Lactobacillus plantarum strain Nizo2457 (Tjmoutinho/Lactobacillus): Phenylalanine, tyrosine and tryptophan biosynthesis
Organism: Lactiplantibacillus plantarum
16 reactions and 13 genes.
The model file names no subsystems; reactions are grouped by the subsystem or pathway that their identifiers have in BiGG, VMH, KEGG or MetaCyc, so a group may be only a fragment of its pathway.

1. ATP:shikimate 3-phosphotransferase, EC 2.7.1.71
   ATP + Shikimate ⇌ ADP + H+ + 3-phosphoshikimate  (cytosol)
   Genes: 1590_._239_._peg_._1369

2. Phosphoenolpyruvate:3-phosphoshikimate 5-O-(1-carboxyvinyl)-transferase, EC 2.5.1.19
   Phosphoenolpyruvate + 3-phosphoshikimate → Phosphate + 5-O--1-Carboxyvinyl-3-phosphoshikimate  (cytosol)

3. 5-O-(1-Carboxyvinyl)-3-phosphoshikimate phosphate-lyase (chorismate-forming), EC 4.2.3.5
   5-O--1-Carboxyvinyl-3-phosphoshikimate → Phosphate + Chorismate  (cytosol)
   Genes: 1590_._239_._peg_._1365

4. Chorismate pyruvate-lyase (amino-accepting), EC 4.1.3.27
   L-Glutamine + Chorismate → Pyruvate + L-Glutamate + H+ + Anthranilate  (cytosol)
   Genes: 1590_._239_._peg_._145

5. N-(5-Phospho-D-ribosyl)anthranilate:pyrophosphate phosphoribosyl-transferase, EC 2.4.2.18
   Anthranilate + PRPP → PPi + H+ + N-5-phosphoribosyl-anthranilate  (cytosol)
   Genes: 1590_._239_._peg_._143

6. N-(5-Phospho-beta-D-ribosyl)anthranilate ketol-isomerase, EC 5.3.1.24
   N-5-phosphoribosyl-anthranilate ⇌ 1-(2-carboxyphenylamino)-1-deoxyribulose 5-phosphate  (cytosol)
   Genes: 1590_._239_._peg_._141

7. 1-(2-Carboxyphenylamino)-1-deoxy-D-ribulose-5-phosphate carboxy-lyase(cyclizing), EC 4.1.1.48
   H+ + 1-(2-carboxyphenylamino)-1-deoxyribulose 5-phosphate → H2O + CO2 + Indoleglycerol phosphate  (cytosol)
   Genes: 1590_._239_._peg_._142

8. (1S,2R)-1-C-(indol-3-yl)glycerol 3-phosphate D-glyceraldehyde-3-phosphate-lyase, EC 4.1.2.8, 4.2.1.20
   Indoleglycerol phosphate ⇌ Glyceraldehyde3-phosphate + indol  (cytosol)
   Genes: 1590_._239_._peg_._139 and 1590_._239_._peg_._140

9. L-serine hydro-lyase (adding indole; L-tryptophan-forming), EC 4.2.1.122, 4.2.1.20
   L-Serine + indol → H2O + L-Tryptophan  (cytosol)
   Genes: 1590_._239_._peg_._139 and 1590_._239_._peg_._140

10. chorismate pyruvate-lyase (amino-accepting; anthranilate-forming), EC 4.1.3.27
   NH3 + Chorismate → H2O + Pyruvate + H+ + Anthranilate  (cytosol)
   Genes: 1590_._239_._peg_._145

11. Prephenate:NAD+ oxidoreductase(decarboxylating), EC 1.3.1.12
   NAD + Prephenate → NADH + CO2 + p-hydroxyphenylpyruvate  (cytosol)
   Genes: 1590_._239_._peg_._1368

12. Prephenate:NADP+ oxidoreductase(decarboxylating), EC 1.3.1.13
   NADP + Prephenate → NADPH + CO2 + p-hydroxyphenylpyruvate  (cytosol)
   Genes: 1590_._239_._peg_._1368

13. Shikimate:NADP+ 3-oxidoreductase, EC 1.1.1.25, 1.1.1.282
   NADP + Shikimate ⇌ NADPH + H+ + 3-Dehydroshikimate  (cytosol)
   Genes: 1590_._239_._peg_._589

14. Phosphoenolpyruvate:D-erythrose-4-phosphate C-(1-carboxyvinyl)transferase (phosphate hydrolysing, 2-carboxy-2-oxoethyl-forming), EC 2.5.1.54, 4.1.2.15
   H2O + Phosphoenolpyruvate + D-Erythrose4-phosphate → Phosphate + DAHP  (cytosol)
   Genes: 1590_._239_._peg_._2903

15. 2-Dehydro-3-deoxy-D-arabino-heptonate 7-phosphate phosphate-lyase (cyclyzing), EC 4.2.3.4
   DAHP → Phosphate + 5-Dehydroquinate  (cytosol)
   Genes: 1590_._239_._peg_._2902

16. 3-Dehydroquinate hydro-lyase, EC 4.2.1.10
   5-Dehydroquinate → H2O + 3-Dehydroshikimate  (cytosol)
   Genes: 1590_._239_._peg_._591